Gut microbiome atlas model msp_1820: alpha-Linolenic acid metabolism
Organism: Clostridium sp. CL-2 (metagenomic species pangenome msp_1820)
3 reactions.
The model file names no subsystems; reactions are grouped by the subsystem or pathway that their identifiers have in BiGG, VMH, KEGG or MetaCyc, so a group may be only a fragment of its pathway.

reaction | equation | compartment | EC | gene rule | PMID
rxn07679 | H2O + trans-2-Enoyl-OPC8-CoA → 3-Hydroxy-OPC8-CoA | cytosol | 4.2.1.17, 4.2.1.74 | - | -
rxn07683 | H2O + trans-2-Enoyl-OPC6-CoA → 3-Hydroxy-OPC6-CoA | cytosol | 4.2.1.17, 4.2.1.74 | - | -
rxn07687 | H2O + trans-2-Enoyl-OPC4-CoA → 3-Hydroxy-OPC4-CoA | cytosol | 4.2.1.17, 4.2.1.74 | - | -